1897034.0 (lanl/friendlyNets): Nicotinate and nicotinamide metabolism
Organism: Firmicutes bacterium CAG:321_26_22
3 reactions and 1 gene.
The model file names no subsystems; reactions are grouped by the subsystem or pathway that their identifiers have in BiGG, VMH, KEGG or MetaCyc, so a group may be only a fragment of its pathway.

1. N-Ribosylnicotinamide:orthophosphate ribosyltransferase (rxn01646_c0), EC 2.4.2.1
   N-Ribosylnicotinamide + Phosphate <=> Nicotinamide + H+ + Ribose 1-phosphate  (cytosol)
   Genes: OLA35280.1

2. Nicotinate D-ribonucleoside:orthophosphate ribosyltransferase (rxn01647_c0), EC 2.4.2.1
   Nicotinate D-ribonucleoside + Phosphate <=> Niacin + H+ + Ribose 1-phosphate  (cytosol)
   Genes: OLA35280.1

3. ATP:beta-D-ribosylnicotinate 5-phosphotransferase (rxn02401_c0), EC 2.7.1.173, 2.7.1.22
   ATP + Nicotinate D-ribonucleoside => ADP + H+ + Nicotinate ribonucleotide  (cytosol)